Purine metabolism in Sphingopyxis witflariensis
Subsystem of 173675.0 (lanl/friendlyNets), a genome-scale metabolic model of Sphingopyxis witflariensis. It holds 57 reactions and 38 genes.
The model file names no subsystems; reactions are grouped by the subsystem or pathway that their identifiers have in BiGG, VMH, KEGG or MetaCyc, so a group may be only a fragment of its pathway.

1. XTP pyrophosphohydrolase (rxn01962_c0), EC 3.6.1.-, 3.6.1.19, 3.6.1.66
   XTP + H2O → XMP + PPi + 2 H+  (cytosol)
   Genes: WP_088473068.1

2. Xanthosine-5'-phosphate:L-glutamine amido-ligase (AMP-forming) (rxn00917_c0), EC 6.3.5.2
   H2O + ATP + L-Glutamine + XMP → PPi + AMP + L-Glutamate + 3 H+ + GMP  (cytosol)
   Genes: WP_088472968.1 or WP_088472968.1

3. Guanosine 5'-monophosphate phosphohydrolase (rxn00913_c0), EC 3.1.3.5
   GMP + H2O → Guanosine + Phosphate  (cytosol)
   Genes: WP_088473042.1 or WP_088472085.1 or WP_088473230.1

4. ATP:GMP phosphotransferase (rxn00239_c0), EC 2.7.4.8
   ATP + H+ + GMP ⇌ ADP + GDP  (cytosol)
   Genes: WP_088473801.1

5. Xanthosine 5'-phosphate phosphohydrolase (rxn01961_c0), EC 3.1.3.5
   H2O + XMP → Xanthosine + Phosphate  (cytosol)
   Genes: WP_088473042.1 or WP_088472085.1 or WP_088473230.1

6. IMP:NAD+ oxidoreductase (rxn00834_c0), EC 1.1.1.205
   H2O + NAD + IMP ⇌ NADH + H+ + XMP  (cytosol)
   Genes: WP_088474516.1

7. guanosine-3',5'-bis(diphosphate) 3'-diphosphohydrolase (rxn00242_c0), EC 3.1.7.2
   Guanosine 3',5'-bis(diphosphate) + H2O → PPi + GDP  (cytosol)
   Genes: WP_088472127.1

8. ATP:AMP phosphotransferase (rxn00097_c0), EC 2.7.4.3
   ATP + AMP + H+ ⇌ 2 ADP  (cytosol)
   Genes: WP_174688514.1

9. AMP phosphoribohydrolase (rxn00131_c0), EC 3.2.2.4
   H2O + AMP ⇌ ribose-5-phosphate + Adenine  (cytosol)
   Genes: WP_088472929.1

10. AMP:diphosphate phospho-D-ribosyltransferase (rxn00139_c0), EC 2.4.2.7, 2.4.2.8
   PRPP + Adenine → PPi + AMP + H+  (cytosol)
   Genes: WP_088470772.1

11. ATP:GDP phosphotransferase (rxn00237_c0), EC 2.7.4.6
   ATP + GDP ⇌ ADP + GTP  (cytosol)
   Genes: WP_088473235.1

12. Adenosine 5'-monophosphate phosphohydrolase (rxn00132_c0), EC 3.1.3.5
   H2O + AMP → Adenosine + Phosphate  (cytosol)
   Genes: WP_088473042.1

13. Adenosine aminohydrolase (rxn01137_c0), EC 3.5.4.4
   H2O + H+ + Adenosine → NH3 + Inosine  (cytosol)
   Genes: WP_088472566.1

14. ATP:inosine 5'-phosphotransferase (rxn00835_c0), EC 2.7.1.73
   ATP + Inosine → ADP + H+ + IMP  (cytosol)

15. IMP:L-aspartate ligase (GDP-forming) (rxn00838_c0), EC 6.3.4.4
   GTP + L-Aspartate + IMP → Phosphate + GDP + 2 H+ + Adenylosuccinate  (cytosol)
   Genes: WP_088474427.1

16. N6-(1,2-dicarboxyethyl)AMP AMP-lyase (fumarate-forming) (rxn00800_c0), EC 4.3.2.2
   Adenylosuccinate ⇌ AMP + Fumarate  (cytosol)
   Genes: WP_088471125.1 or WP_088471125.1

17. 1-(5'-Phosphoribosyl)-5-amino-4-(N-succinocarboxamide)-imidazole AMP-lyase (rxn03136_c0), EC 4.3.2.2
   SAICAR ⇌ H+ + Fumarate + AICAR  (cytosol)
   Genes: WP_088471125.1

18. 1-(5'-Phosphoribosyl)-5-amino-4-imidazolecarboxamide:pyrophosphate phosphoribosyltransferase (rxn03039_c0), EC 2.4.2.7
   AICAR + PPi + H+ ⇌ 5-Amino-4-imidazolecarboxyamide + PRPP  (cytosol)
   Genes: WP_088470772.1

19. IMP:diphosphate phospho-D-ribosyltransferase (rxn00836_c0), EC 2.4.2.8
   PRPP + HYXN → IMP + PPi + H+  (cytosol)
   Genes: WP_088472565.1

20. Inosine 5'-monophosphate phosphohydrolase (rxn00831_c0), EC 3.1.3.5, 3.1.3.99
   H2O + IMP → Inosine + Phosphate  (cytosol)
   Genes: WP_088473042.1 or WP_088472085.1 or WP_088473230.1

21. IMP 1,2-hydrolase (decyclizing) (rxn00832_c0), EC 2.1.2.3, 3.5.4.10
   H2O + IMP ⇌ FAICAR  (cytosol)
   Genes: WP_088473789.1

22. 10-Formyltetrahydrofolate:5'-phosphoribosyl-5-amino-4-imidazolecarboxamide formyltransferase (rxn03137_c0), EC 2.1.2.3
   10-Formyltetrahydrofolate + AICAR ⇌ Tetrahydrofolate + FAICAR  (cytosol)
   Genes: WP_088473789.1

23. 10-Formyltetrahydrofolate:5'-phosphoribosylglycinamide formyltransferase (rxn03004_c0), EC 2.1.2.2
   10-Formyltetrahydrofolate + GAR ⇌ H+ + Tetrahydrofolate + N-Formyl-GAR  (cytosol)
   Genes: WP_088473369.1

24. 5'-Phosphoribosylformylglycinamide:L-glutamine amido-ligase (ADP-forming) (rxn03084_c0), EC 6.3.5.3
   H2O + ATP + L-Glutamine + N-Formyl-GAR → ADP + Phosphate + L-Glutamate + H+ + 5'-Phosphoribosylformylglycinamidine  (cytosol)
   Genes: WP_088472480.1 and WP_088474531.1 and WP_088474530.1

25. 2-(Formamido)-N1-(5-phosphoribosyl)acetamidine cyclo-ligase (ADP-forming) (rxn02937_c0), EC 6.3.3.1
   5'-Phosphoribosylformylglycinamidine + ATP → AIR + ADP + Phosphate + H+  (cytosol)
   Genes: WP_088473234.1

26. 5-amino-1-(5-phospho-D-ribosyl)imidazole:carbon-dioxide ligase (ADP-forming) (rxn05114_c0), EC 6.3.4.18
   ATP + H2CO3 + AIR → ADP + Phosphate + H+ + 5-phosphoribosyl-5-carboxyaminoimidazole  (cytosol)
   Genes: WP_088472430.1

27. 5-carboxyamino-1-(5-phospho-D-ribosyl)imidazole carboxymutase (rxn05115_c0), EC 5.4.99.18
   5-phosphoribosyl-5-carboxyaminoimidazole ⇌ 5'-Phosphoribosyl-4-carboxy-5-aminoimidazole  (cytosol)
   Genes: WP_088472431.1

28. 1-(5-Phosphoribosyl)-5-amino-4-carboxyimidazole:L-aspartate ligase (ADP-forming) (rxn03147_c0), EC 6.3.2.6
   5'-Phosphoribosyl-4-carboxy-5-aminoimidazole + ATP + L-Aspartate → SAICAR + ADP + Phosphate + H+  (cytosol)
   Genes: WP_088472761.1

29. 5-phosphoribosylamine:diphosphate phospho-alpha-D-ribosyltransferase (glutamate-amidating) (rxn00790_c0), EC 2.4.2.14
   H2O + L-Glutamine + PRPP → 5-Phosphoribosylamine + PPi + L-Glutamate + H+  (cytosol)
   Genes: WP_088471171.1

30. 5-Phospho-D-ribosylamine:glycine ligase (ADP-forming) (rxn02895_c0), EC 6.3.4.13
   ATP + Glycine + 5-Phosphoribosylamine → ADP + Phosphate + H+ + GAR  (cytosol)
   Genes: WP_088471564.1 or WP_088471733.1

31. GMP:diphosphate 5-phospho-alpha-D-ribosyltransferase (rxn00915_c0), EC 2.4.2.22, 2.4.2.7, 2.4.2.8
   Guanine + PRPP → PPi + H+ + GMP  (cytosol)
   Genes: WP_088472565.1

32. ATP:IDP phosphotransferase (rxn00515_c0), EC 2.7.4.6
   IDP + ATP ⇌ ADP + ITP  (cytosol)
   Genes: WP_088473235.1

33. Inosine 5'-triphosphate pyrophosphohydrolase (rxn00514_c0), EC 3.6.1.-, 3.6.1.19, 3.6.1.8
   ITP + H2O → PPi + 2 H+ + IMP  (cytosol)
   Genes: WP_088473068.1

34. 2'-Deoxyadenosine 5'-diphosphate:oxidized-thioredoxin 2'-oxidoreductase (rxn05231_c0), EC 1.17.4.1
   ADP + trdrd → H2O + dADP + trdox  (cytosol)
   Genes: WP_088473523.1 or WP_088473522.1

35. ATP:dAMP phosphotransferase (rxn01127_c0), EC 2.7.4.11, 2.7.4.3
   dAMP + ATP + H+ ⇌ ADP + dADP  (cytosol)
   Genes: WP_174688514.1

36. dATP:pyruvate 2-O-phosphotransferase (rxn00840_c0), EC 2.7.1.40
   Pyruvate + dATP ⇌ Phosphoenolpyruvate + H+ + dADP  (cytosol)
   Genes: WP_088474126.1

37. dGTP:pyruvate 2-O-phosphotransferase (rxn01354_c0), EC 2.7.1.40
   dGTP + Pyruvate ⇌ dGDP + Phosphoenolpyruvate + H+  (cytosol)
   Genes: WP_088474126.1

38. ATP:(d)GMP phosphotransferase (rxn01509_c0), EC 2.7.4.12, 2.7.4.8
   ATP + H+ + dGMP ⇌ ADP + dGDP  (cytosol)
   Genes: WP_088473801.1

39. ATP:dGDP phosphotransferase (rxn01353_c0), EC 2.7.4.6
   ATP + dGDP ⇌ ADP + dGTP  (cytosol)
   Genes: WP_088473235.1

40. 2'-Deoxyguanosine 5'-triphosphate diphosphohydrolase (rxn01351_c0), EC 3.6.1.-, 3.6.1.19
   H2O + dGTP → PPi + 2 H+ + dGMP  (cytosol)
   Genes: WP_088470691.1

41. 2'-Deoxyguanosine 5'-monophosphate phosphohydrolase (rxn01445_c0), EC 3.1.3.5
   dGMP + H2O → Deoxyguanosine + Phosphate  (cytosol)
   Genes: WP_088473042.1 or WP_088472085.1 or WP_088473230.1

42. ATP:dADP phosphotransferase (rxn00839_c0), EC 2.7.4.6
   ATP + dADP ⇌ ADP + dATP  (cytosol)
   Genes: WP_088473235.1

43. ATP:sulfate adenylyltransferase (rxn00379_c0), EC 2.7.7.4
   ATP + Sulfate → PPi + APS  (cytosol)
   Genes: WP_088471155.1 or WP_088471154.1

44. ATP:adenylylsulfate 3'-phosphotransferase (rxn00361_c0), EC 2.7.1.25
   ATP + APS → 3-phosphoadenylylsulfate + ADP + H+  (cytosol)
   Genes: WP_088471154.1

45. GTP:pyruvate 2-O-phosphotransferase (rxn00304_c0), EC 2.7.1.40
   Pyruvate + GTP → GDP + Phosphoenolpyruvate + H+  (cytosol)
   Genes: WP_088474126.1

46. ATP:GTP 3'-diphosphotransferase (rxn00303_c0), EC 2.7.6.5
   ATP + GTP → Guanosine 5'-triphosphate,3'-diphosphate + AMP + 2 H+  (cytosol)
   Genes: WP_088472127.1

47. ATP diphosphate-lyase (cyclizing; 3',5'-cyclic-AMP-forming) (rxn00065_c0), EC 4.6.1.1
   ATP → PPi + H+ + cAMP  (cytosol)
   Genes: WP_088474137.1

48. Adenosine 3',5'-phosphate 5'-nucleotidohydrolase (rxn00140_c0), EC 3.1.4.17, 3.1.4.53
   cAMP + H2O ⇌ AMP + H+  (cytosol)
   Genes: WP_088474130.1

49. GTP phosphohydrolase (vesicle-releasing) (rxn00241_c0), EC 3.6.1.15, 3.6.1.5, 3.6.5.1
   H2O + GTP → Phosphate + GDP + H+  (cytosol)
   Genes: WP_088471960.1

50. 2'-Deoxyadenosine 5'-monophosphate phosphohydrolase (rxn01507_c0), EC 3.1.3.5
   H2O + dAMP → Deoxyadenosine + Phosphate  (cytosol)
   Genes: WP_088473042.1 or WP_088472085.1 or WP_088473230.1

51. Deoxyadenosine aminohydrolase (rxn01858_c0), EC 3.5.4.4
   H2O + H+ + Deoxyadenosine → Deoxyinosine + NH3  (cytosol)
   Genes: WP_088472566.1

52. GTP diphosphohydrolase (diphosphate-forming) (rxn00301_c0), EC 3.6.1.19, 3.6.1.8
   H2O + GTP → PPi + 2 H+ + GMP  (cytosol)
   Genes: WP_088470691.1

53. 2'-Deoxyguanosine 5'-diphosphate:oxidized-thioredoxin 2'-oxidoreductase (rxn05233_c0), EC 1.17.4.1
   GDP + trdrd → H2O + dGDP + trdox  (cytosol)
   Genes: WP_088473523.1 or WP_088473522.1 or WP_088472922.1

54. ATP diphosphohydrolase (diphosphate-forming) (rxn00063_c0), EC 3.6.1.8
   H2O + ATP → PPi + AMP + 2 H+  (cytosol)
   Genes: WP_088470691.1

55. ATP:dIDP phosphotransferase (rxn02517_c0), EC 2.7.4.6
   dIDP + ATP ⇌ ADP + dITP  (cytosol)
   Genes: WP_088473235.1

56. 2'-Deoxyinosine-5'-triphosphate pyrophosphohydrolase (rxn02518_c0), EC 3.6.1.-, 3.6.1.19
   dITP + H2O → dIMP + PPi + 2 H+  (cytosol)
   Genes: WP_088473068.1

57. rxn04457 (rxn04457_c0)
   5-Hydroxy-2-oxo-4-ureido-2,5-dihydro-1H-imidazole-5-carboxylate → (R)-Allantoin + CO2  (cytosol)

Genes: WP_088472565.1, WP_088471125.1, WP_088470772.1, WP_088473068.1, WP_088474130.1, WP_088471154.1, WP_088472127.1, WP_174688514.1, WP_088473042.1, WP_088472085.1, WP_088473230.1, WP_088472929.1, WP_088474126.1, WP_088472968.1, WP_088471171.1, WP_088473235.1, WP_088474427.1, WP_088473801.1, WP_088472761.1, WP_088473789.1, WP_088472431.1, WP_088471564.1, WP_088471733.1, WP_088473523.1, WP_088473522.1, WP_088471155.1, WP_088474137.1, WP_088473234.1, WP_088474516.1, WP_088471960.1, WP_088470691.1, WP_088472480.1, WP_088474531.1, WP_088474530.1, WP_088472922.1, WP_088472430.1, WP_088473369.1, WP_088472566.1